One subsystem of 1174_or_mb1_mdr_rdr_dp_mb2_lib_bz_fix (JorgeAEP/JorgeEspejel_MasterThesis), a genome-scale metabolic model of an organism or community that the file does not name: 72 reactions and 4 genes.
The model file names no subsystems; reactions are grouped by the subsystem or pathway that their identifiers have in BiGG, VMH, KEGG or MetaCyc, so a group may be only a fragment of its pathway.

reaction | equation | compartment | EC | gene rule | PMID
3 Hydroxyacyl ACPCoA Transacylase | (R)-3-Hydroxytetradecanoyl-[acyl-carrier protein] + CoA ⇌ Acyl carrier protein + (R)-3-hydroxytetradecanoyl-coa | cytosol | - | - | -
3 hydroxyacyl Coa dehydratase   3R  3 hydroxytetradecanoyl CoA | (R)-3-hydroxytetradecanoyl-coa ⇌ H2O + Trans-Tetradec-2-enoyl-CoA | cytosol | - | CMLODL_04099 | -
R hydroxy acyl CoA thioesterase  C140 | (R)-3-hydroxytetradecanoyl-coa + H2O → 3 Hydroxytetradecanoic acid + CoA + H+ | cytosol | - | - | -
R 3 Hydroxyacid Acyl CoA Synthetase  C140 | 3 Hydroxytetradecanoic acid + ATP + CoA → (R)-3-hydroxytetradecanoyl-coa + AMP + Diphosphate | cytosol | - | CMLODL_01776 or CMLODL_02414 | -
R 3 Hydroxyacid Acyl CoA Synthetase  C141 | 3 hydroxy cis myristol 7 en + ATP + CoA → (R)-3-hydroxy-cis-myristol-7-eoyl-CoA + AMP + Diphosphate | cytosol | - | CMLODL_01776 or CMLODL_02414 | -
3 hydroxyacyl Coa dehydratase   3R  3 hydroxy  7Z  tetradecenyl CoA | (R)-3-hydroxy-cis-myristol-7-eoyl-CoA ⇌ H2O + Trans cis tetradeca 2 7 dienoyl CoA | cytosol | - | CMLODL_04099 | -
R 3 Hydroxyacid Acyl CoA Synthetase  C40 | ATP + (R)-3-Hydroxybutanoate + CoA → (R)-3-Hydroxybutyryl-CoA + AMP + Diphosphate | cytosol | - | CMLODL_01776 or CMLODL_02414 | -
R 3 Hydroxyacid Acyl CoA Synthetase  C50 | 3 Hydroxypentanoic acid + ATP + CoA → 3 Hydroxpypentoyl CoA + AMP + Diphosphate | cytosol | - | CMLODL_01776 or CMLODL_02414 | -
3 hydroxyacyl Coa dehydratase   3R  3 hydroxypentanoyl CoA | 3 Hydroxpypentoyl CoA ⇌ H2O + Pent-2-enoyl-CoA | cytosol | - | CMLODL_04099 or CMLODL_04967 | -
R 3 Hydroxyacid Acyl CoA Synthetase  C90 | 3 hydroxynonanoic acid + ATP + CoA → 3 Hydroxynonanoyl CoA + AMP + Diphosphate | cytosol | - | CMLODL_01776 or CMLODL_02414 | -
3 hydroxyacyl Coa dehydratase   3R  3 hydroxynonanoyl CoA | 3 Hydroxynonanoyl CoA ⇌ H2O + Nona 2 enoyl CoA | cytosol | - | CMLODL_04099 or CMLODL_04967 | -
R 3 Hydroxyacid Acyl CoA Synthetase  Acetylthio C60 | 3 Hydroxy 6acetylthiohexanoic acid + ATP + CoA → 3 Hydroxy 6 acetylthiohexanoyl CoA + AMP + Diphosphate | cytosol | - | CMLODL_01776 or CMLODL_02414 | -
3 hydroxyacyl Coa dehydratase   3R  3 hydroxy 6 acetylthiohexanoyl CoA | 3 Hydroxy 6 acetylthiohexanoyl CoA ⇌ 6 acetylthiohex 2 enoyl CoA + H2O | cytosol | - | CMLODL_04099 or CMLODL_04967 | -
3 Hydroxy 4 Acetylthiobutanoyl CoA Hydrolase | 3 Hydroxy 4 acetylthiobutanyl CoA + H2O → 3 Hydroxy 4 acetylthiobutanoic acid + CoA + H+ | cytosol | - | - | -
3R  3 Hydroxyacyl CoANADP oxidoreductase | 3 oxo 4Z decenoyl CoA + H+ + NADPH ⇌ 3 Hydroxy 4Z decenoyl CoA + NADP+ | cytosol | - | - | -
3 hydroxyacyl Coa dehydratase   R  3 hydroxy  4Z  decenyl CoA | 3 Hydroxy 4Z decenoyl CoA ⇌ 2 trans 4 cis decadienoyl CoA + H2O | cytosol | - | CMLODL_04099 | -
R hydroxy phenyl acyl CoA thioesterase  C101 | 3 Hydroxy 4Z decenoyl CoA + H2O → 3 Hydroxy 4Z decenic acid + CoA + H+ | cytosol | - | - | -
R 3 Hydroxyacid Acyl CoA Synthetase  C101 | 3 Hydroxy 4Z decenic acid + ATP + CoA → 3 Hydroxy 4Z decenoyl CoA + AMP + Diphosphate | cytosol | - | CMLODL_01776 or CMLODL_02414 | -
R 3 Hydroxyacid Acyl CoA Synthetase  C100 | 3 hydroxydecanoic acid + ATP + CoA → (R)-Hydroxydecanoyl-CoA + AMP + Diphosphate | cytosol | - | CMLODL_01776 or CMLODL_02414 | -
3 hydroxyacyl Coa dehydratase   3R  3 hydroxydecanoyl CoA | (R)-Hydroxydecanoyl-CoA ⇌ Trans-Dec-2-enoyl-CoA + H2O | cytosol | - | CMLODL_04099 | -
R hydroxy acyl CoA thioesterase  C100 | (R)-Hydroxydecanoyl-CoA + H2O → 3 hydroxydecanoic acid + CoA + H+ | cytosol | - | - | -
R 3 Hydroxyacid Acyl CoA Synthetase  C120 | 3 Hydroxydodecanoic acid + ATP + CoA → (R)-3-Hydroxydodecanoyl-CoA + AMP + Diphosphate | cytosol | - | CMLODL_01776 or CMLODL_02414 | -
3 hydroxyacyl Coa dehydratase   3R  3 hydroxydodecanoyl CoA | (R)-3-Hydroxydodecanoyl-CoA ⇌ Trans-Dodec-2-enoyl-CoA + H2O | cytosol | - | CMLODL_04099 | -
R hydroxy acyl CoA thioesterase  C120 | (R)-3-Hydroxydodecanoyl-CoA + H2O → 3 Hydroxydodecanoic acid + CoA + H+ | cytosol | - | - | -
R 3 Hydroxyacid Acyl CoA Synthetase  C121 | 3 Hydroxydodecanoic 5 en acid + ATP + CoA → (R)-Hydroxydodecanoyl-5-en-CoA + AMP + Diphosphate | cytosol | - | CMLODL_01776 or CMLODL_02414 | -
3 hydroxyacyl Coa dehydratase   3R  3 hydroxy  5Z  dodedecenyl CoA | (R)-Hydroxydodecanoyl-5-en-CoA ⇌ Trans cis dodedeca 2 5 dienoyl CoA + H2O | cytosol | - | CMLODL_04099 | -
R hydroxy acyl CoA thioesterase  C121 | (R)-Hydroxydodecanoyl-5-en-CoA + H2O → 3 Hydroxydodecanoic 5 en acid + CoA + H+ | cytosol | - | - | -
R 3 Hydroxyacid Acyl CoA Synthetase  C121d6 | 3 Hydroxydodecanoic 6 en acid + ATP + CoA → 3 hydroxy 6Z dodedecenyl CoA + AMP + Diphosphate | cytosol | - | CMLODL_01776 or CMLODL_02414 | -
3 hydroxyacyl Coa dehydratase   R  3 hydroxy  6Z  dodedecenyl CoA | 3 hydroxy 6Z dodedecenyl CoA ⇌ Trans cis dodedec 2 6 dienoyl CoA + H2O | cytosol | - | CMLODL_04099 | -
R hydroxy acyl CoA thioesterase  C121d6 | 3 hydroxy 6Z dodedecenyl CoA + H2O → 3 Hydroxydodecanoic 6 en acid + CoA + H+ | cytosol | - | - | -
R 3 Hydroxyacid Acyl CoA Synthetase  C141 | 3 hydroxy 5Z tetradecenic acid + ATP + CoA → 3 hydroxy 5Z tetradecenyl CoA + AMP + Diphosphate | cytosol | - | CMLODL_01776 or CMLODL_02414 | -
3 hydroxyacyl Coa dehydratase   3R  3 hydroxy  5Z  tetradecenyl CoA | 3 hydroxy 5Z tetradecenyl CoA ⇌ H2O + Trans cis tetradeca 2 5 dienoyl CoA | cytosol | - | CMLODL_04099 | -
R hydroxy acyl CoA thioesterase  C141 | 3 hydroxy 5Z tetradecenyl CoA + H2O → 3 hydroxy 5Z tetradecenic acid + CoA + H+ | cytosol | - | - | -
R 3 Hydroxyacid Acyl CoA Synthetase  C142 | 3 hydroxy 5Z 8Z tetradecedienic acid + ATP + CoA → 3 hydroxy 5Z 8Z tetradecedienyl CoA + AMP + Diphosphate | cytosol | - | CMLODL_01776 or CMLODL_02414 | -
3 hydroxyacyl Coa dehydratase   3R  3 hydroxy 5Z 8Z  tetradecedienyl CoA | 3 hydroxy 5Z 8Z tetradecedienyl CoA ⇌ H2O + Trans cis cis tetradec 2 5 8 trienoyl CoA | cytosol | - | CMLODL_04099 | -
R hydroxy acyl CoA thioesterase  C142 | 3 hydroxy 5Z 8Z tetradecedienyl CoA + H2O → 3 hydroxy 5Z 8Z tetradecedienic acid + CoA + H+ | cytosol | - | - | -
R 3 Hydroxyacid Acyl CoA Synthetase  C160 | 3 Hydroxyhexadecanoic acid + ATP + CoA → 3 Hydroxyhexadecanoyl CoA + AMP + Diphosphate | cytosol | - | CMLODL_01776 or CMLODL_02414 | -
3 hydroxyacyl Coa dehydratase   3R  3 hydroxyhexadecanoyl CoA | 3 Hydroxyhexadecanoyl CoA ⇌ H2O + Trans-Hexadec-2-enoyl-CoA | cytosol | - | CMLODL_04099 | -
R hydroxy acyl CoA thioesterase  C160 | 3 Hydroxyhexadecanoyl CoA + H2O → 3 Hydroxyhexadecanoic acid + CoA + H+ | cytosol | - | - | -
R 3 Hydroxyacid Acyl CoA Synthetase  C60 | 3 hydroxyhexanoic acid + ATP + CoA → (R)-Hydroxyhexanoyl-CoA + AMP + Diphosphate | cytosol | - | CMLODL_01776 or CMLODL_02414 | -
3 hydroxyacyl Coa dehydratase   3R  3 hydroxyhexanoyl CoA | (R)-Hydroxyhexanoyl-CoA ⇌ H2O + Trans-Hex-2-enoyl-CoA | cytosol | - | CMLODL_04099 or CMLODL_04967 | -
R hydroxy acyl CoA thioesterase  C60 | (R)-Hydroxyhexanoyl-CoA + H2O → 3 hydroxyhexanoic acid + CoA + H+ | cytosol | - | - | -
R 3 Hydroxyacid Acyl CoA Synthetase  C70 | 3 hydroxyheptanoic acid + ATP + CoA → 3 Hydroxyheptanoyl CoA + AMP + Diphosphate | cytosol | - | CMLODL_01776 or CMLODL_02414 | -
3 hydroxyacyl Coa dehydratase   3R  3 hydroxyheptanoyl CoA | 3 Hydroxyheptanoyl CoA ⇌ H2O + Hep 2 enoyl CoA | cytosol | - | CMLODL_04099 or CMLODL_04967 | -
R hydroxy acyl CoA thioesterase  C70 | 3 Hydroxyheptanoyl CoA + H2O → 3 hydroxyheptanoic acid + CoA + H+ | cytosol | - | - | -
R 3 Hydroxyacid Acyl CoA Synthetase  C80 | 3 hydroxyoctanoic acid + ATP + CoA → (R)-Hydroxyoctanoyl-CoA + AMP + Diphosphate | cytosol | - | CMLODL_01776 or CMLODL_02414 | -
3 hydroxyacyl Coa dehydratase   3R  3 hydroxyoctanoyl CoA | (R)-Hydroxyoctanoyl-CoA ⇌ H2O + Trans-Oct-2-enoyl-CoA | cytosol | - | CMLODL_04099 or CMLODL_04967 | -
R hydroxy acyl CoA thioesterase  C80 | (R)-Hydroxyoctanoyl-CoA + H2O → 3 hydroxyoctanoic acid + CoA + H+ | cytosol | - | - | -
R 3 Hydroxyacid Acyl CoA Synthetase  Phenyl C100 | 3 Hydroxy 10 phenyldecanoic acid + ATP + CoA → 3 Hydroxyphenyldecanoyl CoA + AMP + Diphosphate | cytosol | - | CMLODL_01776 or CMLODL_02414 | -
3 hydroxyacyl Coa dehydratase   3R  3 hydroxyphenyldecanoyl CoA | 3 Hydroxyphenyldecanoyl CoA ⇌ H2O + Phenyl deca 2 enoyl CoA | cytosol | - | CMLODL_04099 | -
R hydroxy phenyl acyl CoA thioesterase  Phenyl C100 | 3 Hydroxyphenyldecanoyl CoA + H2O → 3 Hydroxy 10 phenyldecanoic acid + CoA + H+ | cytosol | - | - | -
R 3 Hydroxyacid Acyl CoA Synthetase  Phenyl C40 | 3 Hydroxyphenylbutanoic acid + ATP + CoA → 3 Hydroxyphenylbutanoyl CoA + AMP + Diphosphate | cytosol | - | CMLODL_01776 or CMLODL_02414 | -
3 hydroxyacyl Coa dehydratase   3R  3 hydroxyphenylbutanoyl CoA | 3 Hydroxyphenylbutanoyl CoA ⇌ H2O + 4 Phenyl but 2 enoyl CoA | cytosol | - | CMLODL_04099 | -
R hydroxy phenyl acyl CoA thioesterase  Phenyl C40 | 3 Hydroxyphenylbutanoyl CoA + H2O → 3 Hydroxyphenylbutanoic acid + CoA + H+ | cytosol | - | - | -
R 3 Hydroxyacid Acyl CoA Synthetase  Phenyl C50 | 3 Hydroxy 5 phenylpentanoic acic + ATP + CoA → 3 Hydroxyphenylpentanoyl CoA + AMP + Diphosphate | cytosol | - | CMLODL_01776 or CMLODL_02414 | -
3 hydroxyacyl Coa dehydratase   3R  3 hydroxyphenylpentanoyl CoA | 3 Hydroxyphenylpentanoyl CoA ⇌ H2O + Phenyl pent 2 enoyl CoA | cytosol | - | CMLODL_04099 or CMLODL_04967 | -
R hydroxy phenyl acyl CoA thioesterase  Phenyl C50 | 3 Hydroxyphenylpentanoyl CoA + H2O → 3 Hydroxy 5 phenylpentanoic acic + CoA + H+ | cytosol | - | - | -
R 3 Hydroxyacid Acyl CoA Synthetase  Phenyl C60 | 3 Hydroxy 6 phenylhexanoic acid + ATP + CoA → 3 Hydroxyphenylhexanoyl CoA + AMP + Diphosphate | cytosol | - | CMLODL_01776 or CMLODL_02414 | -
3 hydroxyacyl Coa dehydratase   3R  3 hydroxyphenylhexanoyl CoA | 3 Hydroxyphenylhexanoyl CoA ⇌ H2O + Phenyl hexa 2 enoyl CoA | cytosol | - | CMLODL_04099 or CMLODL_04967 | -
R hydroxy phenyl acyl CoA thioesterase  Phenyl C60 | 3 Hydroxyphenylhexanoyl CoA + H2O → 3 Hydroxy 6 phenylhexanoic acid + CoA + H+ | cytosol | - | - | -
R 3 Hydroxyacid Acyl CoA Synthetase  Phenyl C70 | 3 Hydroxy 7 phenylheptanoic acid + ATP + CoA → 3 Hydroxyphenylheptanoyl CoA + AMP + Diphosphate | cytosol | - | CMLODL_01776 or CMLODL_02414 | -
3 hydroxyacyl Coa dehydratase   3R  3 hydroxyphenylheptanoyl CoA | 3 Hydroxyphenylheptanoyl CoA ⇌ H2O + Phenyl hepta 2 enoyl CoA | cytosol | - | CMLODL_04099 or CMLODL_04967 | -
R hydroxy phenyl acyl CoA thioesterase  Phenyl C70 | 3 Hydroxyphenylheptanoyl CoA + H2O → 3 Hydroxy 7 phenylheptanoic acid + CoA + H+ | cytosol | - | - | -
R 3 Hydroxyacid Acyl CoA Synthetase  Phenyl C80 | 3 Hydroxy 8 phenyloctanoic acid + ATP + CoA → 3 Hydroxyphenyloctanoyl CoA + AMP + Diphosphate | cytosol | - | CMLODL_01776 or CMLODL_02414 | -
3 hydroxyacyl Coa dehydratase   3R  3 hydroxyphenyloctanoyl CoA | 3 Hydroxyphenyloctanoyl CoA ⇌ H2O + Phenyl octa 2 enoyl CoA | cytosol | - | CMLODL_04099 or CMLODL_04967 | -
R hydroxy phenyl acyl CoA thioesterase  Phenyl C80 | 3 Hydroxyphenyloctanoyl CoA + H2O → 3 Hydroxy 8 phenyloctanoic acid + CoA + H+ | cytosol | - | - | -
R 3 Hydroxyacid Acyl CoA Synthetase  Phenyl C90 | 3 Hydroxy 9 phenylnonanoic acid + ATP + CoA → 3 Hydroxyphenylnonanoyl CoA + AMP + Diphosphate | cytosol | - | CMLODL_01776 or CMLODL_02414 | -
3 hydroxyacyl Coa dehydratase   3R  3 hydroxyphenylnonanoyl CoA | 3 Hydroxyphenylnonanoyl CoA ⇌ H2O + Phenyl nona 2 enoyl CoA | cytosol | - | CMLODL_04099 or CMLODL_04967 | -
R hydroxy phenyl acyl CoA thioesterase  Phenyl C90 | 3 Hydroxyphenylnonanoyl CoA + H2O → 3 Hydroxy 9 phenylnonanoic acid + CoA + H+ | cytosol | - | - | -
R 3 Hydroxyacid Acyl CoA Synthetase  Acetylthio C40 | 3 Hydroxy 4 acetylthiobutanoic acid + ATP + CoA → 3 Hydroxy 4 acetylthiobutanyl CoA + AMP + Diphosphate | cytosol | - | CMLODL_01776 or CMLODL_02414 | -
3 hydroxyacyl Coa dehydratase   3R  3 hydroxy 4 acetylthiobutanoyl CoA | 3 Hydroxy 4 acetylthiobutanyl CoA ⇌ 4 acetylthiobut 2 enoyl CoA + H2O | cytosol | - | CMLODL_04099 | -
R hydroxy acetylthio acyl CoA thioesterase  Acetylthio C40 | 3 Hydroxy 4 acetylthiobutanyl CoA + H2O → 3 Hydroxy 4 acetylthiobutanoic acid + CoA + H+ | cytosol | - | - | -

Genes: CMLODL_01776, CMLODL_02414, CMLODL_04099, CMLODL_04967

Subsystem: PHAs Metabolism